One subsystem of draft (petemeng/metagenomics-best-practices), a genome-scale metabolic model of an organism or community that the file does not name: 3 reactions and 2 genes.
The model file names no subsystems; reactions are grouped by the subsystem or pathway that their identifiers have in BiGG, VMH, KEGG or MetaCyc, so a group may be only a fragment of its pathway.

reaction | equation | compartment | EC | gene rule | PMID
Anthranilate synthase 2 | Chorismate + Ammonium -> Anthranilate + H2O + H+ + Pyruvate | cytosol | 4.1.3.27 | TRUNC_070__k141_20443_52 | -
Prephenate transaminase | L-Glutamate + H+ + Prephenate <-> L-Arogenate + 2-Oxoglutarate | cytosol | - | - | -
L-Arogenate hydro-lyase | L-Arogenate -> CO2 + H2O + L-Phenylalanine | cytosol | 4.2.1.51, 4.2.1.91 | TRUNC_070__k141_55353_5 | -

Subsystem: Phenylalanine, tyrosine and tryptophan biosynthesis